AGORA2 Pseudomonas aeruginosa PABL056: Tetrahydrobiopterin metabolism
Organism: Pseudomonas aeruginosa PABL056
4 reactions and 6 genes.
Reactions are grouped by the subsystem they have in other AGORA2 strains.

1. GTP Cyclohydrolase I (GTPCI), EC 3.5.4.16
   GTP + H2O → 7,8-dihydroneopterin 3-triphosphate(4-) + Formate + H+  (cytoplasm)
   Genes: 1214916.3.1877_1.peg or 1214916.3.2410_2.peg or 1214916.3.594_1.peg

2. Tetrahydrobiopterin-4A-Carbinolamine Dehydratase (THBPT4ACAMDASE)
   4a-hydroxytetrahydrobiopterin → 6,7-dihydrobiopterin + H2O  (cytoplasm)
   Genes: WP_003085898.1 or B476_RS0135850

3. 6, 7-Dihydropteridine Reductase (DHPR), EC 1.5.1.34
   6,7-dihydrobiopterin + H+ + NADH → NAD+ + 5,6,7,8-tetrahydrobiopterin  (cytoplasm)
   Genes: B476_RS0123955

4. NADPH:6, 7-Dihydropteridine Oxidoreductase Ec:1.5.1.34 (r0398)
   6,7-dihydrobiopterin + H+ + NADPH → NADP+ + 5,6,7,8-tetrahydrobiopterin  (cytoplasm)
   Genes: B476_RS0123955

Genes: B476_RS0123955, 1214916.3.1877_1.peg, 1214916.3.2410_2.peg, 1214916.3.594_1.peg, WP_003085898.1, B476_RS0135850